One subsystem of AGORA2 Acinetobacter baumannii AB 908 12, a genome-scale metabolic model of Acinetobacter baumannii AB 908 12, version 2.01: 8 reactions and 12 genes.

1. Adenosine phosphosulfate reductase (Menaquinol), EC 1.8.4.8
   Menaquinol 8 + Phosphoadenosine phosphosulfate -> 2 H+ + Menaquinone 8 + adenosine 3,5-bismonophosphate(4-) + Sulfite  (cytosol)
   Genes: 1221266.3.441_12.peg or 1221266.3.65_12.peg

2. AMP,sulfite:(FAD) oxidoreductase, EC 1.8.99.2
   AMP + FAD + 2 H+ + Sulfite <-> 5-adenylyl sulfate(2-) + FADH2  (cytosol)
   Genes: B762_RS0117235 and B762_RS0117230

3. sulfite reductase (NADPH2), EC 1.8.1.2
   5 H+ + 3 NADPH + Sulfite -> 3 H2O + Hydrogen sulfide + 3 NADP+  (cytosol)
   Genes: 1221266.3.513_14.peg

4. Sulfate adenyltransferase, EC 2.7.7.4
   ATP + GTP + H2O + sulfate -> 5-adenylyl sulfate(2-) + GDP + phosphate + Diphosphate  (cytosol)
   Genes: B762_RS0108320 and B762_RS0108325

5. Taurine dioxygenase, EC 1.14.11.17
   2-Oxoglutarate + O2 + Taurine -> Aminoacetaldehyde + CO2 + H+ + Sulfite + Succinate  (cytosol)
   Genes: B762_RS0114665

6. FMN-dependent monooxygenase taurine
   Reduced FMN + O2 + Taurine -> Aminoacetaldehyde + FMN + H2O + H+ + Sulfite  (cytosol)
   Genes: B762_RS0110350

7. AMP,sulfite:thioredoxin-disulfide oxidoreductase(adenosine-5-phosphosulfate-forming), EC 1.8.4.10
   H2O + Phosphoadenosine phosphosulfate + Reduced thioredoxin -> AMP + 2 H+ + phosphate + Sulfite + Oxidized thioredoxin  (cytosol)
   Genes: B762_RS0102330 and (B762_RS0102330 or B762_RS0100340)

8. Thioredoxin reductase (EC 1.8.1.9)
   H+ + NADPH + Oxidized thioredoxin <-> NADP+ + Reduced thioredoxin  (cytosol)
   Genes: B762_RS0119050

Subsystem: Sulfur metabolism